Fatty acid activation (endoplasmic reticular) in an organism that the file does not name (part 4 of 7)
Subsystem of ecMouseGEM (ecModels, model), a genome-scale metabolic model of an organism that the file does not name. It holds 1094 reactions and 11 genes.

reaction | equation | compartment | EC | gene rule | PMID
(reversible) (No2) | 4.6296e-05 prot_Q2XU92 [cytosol] + pmet_MA-R02970_REV [endoplasmic reticulum] => (8Z,11Z)-eicosadienoyl-CoA [endoplasmic reticulum] + AMP [endoplasmic reticulum] + PPi [endoplasmic reticulum] | several | - | Acsbg2 | -
(reversible) (No3) | 4.6296e-05 prot_P41216 [cytosol] + pmet_MA-R02970_REV [endoplasmic reticulum] => (8Z,11Z)-eicosadienoyl-CoA [endoplasmic reticulum] + AMP [endoplasmic reticulum] + PPi [endoplasmic reticulum] | several | - | Acsl1 | -
(reversible) (No4) | 4.6296e-05 prot_Q9CZW4 [cytosol] + pmet_MA-R02970_REV [endoplasmic reticulum] => (8Z,11Z)-eicosadienoyl-CoA [endoplasmic reticulum] + AMP [endoplasmic reticulum] + PPi [endoplasmic reticulum] | several | - | Acsl3 | -
(reversible) (No5) | 4.6296e-05 prot_Q9QUJ7 [cytosol] + pmet_MA-R02970_REV [endoplasmic reticulum] => (8Z,11Z)-eicosadienoyl-CoA [endoplasmic reticulum] + AMP [endoplasmic reticulum] + PPi [endoplasmic reticulum] | several | - | Acsl4 | -
(reversible) (No6) | 4.6296e-05 prot_Q8JZR0 [cytosol] + pmet_MA-R02970_REV [endoplasmic reticulum] => (8Z,11Z)-eicosadienoyl-CoA [endoplasmic reticulum] + AMP [endoplasmic reticulum] + PPi [endoplasmic reticulum] | several | - | Acsl5 | -
(reversible) (No7) | 4.6296e-05 prot_Q91WC3 [cytosol] + pmet_MA-R02970_REV [endoplasmic reticulum] => (8Z,11Z)-eicosadienoyl-CoA [endoplasmic reticulum] + AMP [endoplasmic reticulum] + PPi [endoplasmic reticulum] | several | - | Acsl6 | -
(reversible) (No8) | 4.6296e-05 prot_Q5F2C3 [cytosol] + pmet_MA-R02970_REV [endoplasmic reticulum] => (8Z,11Z)-eicosadienoyl-CoA [endoplasmic reticulum] + AMP [endoplasmic reticulum] + PPi [endoplasmic reticulum] | several | - | Meikin | -
(reversible) (No9) | 4.6296e-05 prot_O35488 [cytosol] + pmet_MA-R02970_REV [endoplasmic reticulum] => (8Z,11Z)-eicosadienoyl-CoA [endoplasmic reticulum] + AMP [endoplasmic reticulum] + PPi [endoplasmic reticulum] | several | - | Slc27a2 | -
(No2) | 4.6296e-05 prot_Q2XU92 [cytosol] + pmet_MA-R02970 [endoplasmic reticulum] => 8,11-eicosadienoic acid [endoplasmic reticulum] + ATP [endoplasmic reticulum] + CoA [endoplasmic reticulum] | several | - | Acsbg2 | -
(No3) | 4.6296e-05 prot_P41216 [cytosol] + pmet_MA-R02970 [endoplasmic reticulum] => 8,11-eicosadienoic acid [endoplasmic reticulum] + ATP [endoplasmic reticulum] + CoA [endoplasmic reticulum] | several | - | Acsl1 | -
(No4) | 4.6296e-05 prot_Q9CZW4 [cytosol] + pmet_MA-R02970 [endoplasmic reticulum] => 8,11-eicosadienoic acid [endoplasmic reticulum] + ATP [endoplasmic reticulum] + CoA [endoplasmic reticulum] | several | - | Acsl3 | -
(No5) | 4.6296e-05 prot_Q9QUJ7 [cytosol] + pmet_MA-R02970 [endoplasmic reticulum] => 8,11-eicosadienoic acid [endoplasmic reticulum] + ATP [endoplasmic reticulum] + CoA [endoplasmic reticulum] | several | - | Acsl4 | -
(No6) | 4.6296e-05 prot_Q8JZR0 [cytosol] + pmet_MA-R02970 [endoplasmic reticulum] => 8,11-eicosadienoic acid [endoplasmic reticulum] + ATP [endoplasmic reticulum] + CoA [endoplasmic reticulum] | several | - | Acsl5 | -
(No7) | 4.6296e-05 prot_Q91WC3 [cytosol] + pmet_MA-R02970 [endoplasmic reticulum] => 8,11-eicosadienoic acid [endoplasmic reticulum] + ATP [endoplasmic reticulum] + CoA [endoplasmic reticulum] | several | - | Acsl6 | -
(No8) | 4.6296e-05 prot_Q5F2C3 [cytosol] + pmet_MA-R02970 [endoplasmic reticulum] => 8,11-eicosadienoic acid [endoplasmic reticulum] + ATP [endoplasmic reticulum] + CoA [endoplasmic reticulum] | several | - | Meikin | -
(No9) | 4.6296e-05 prot_O35488 [cytosol] + pmet_MA-R02970 [endoplasmic reticulum] => 8,11-eicosadienoic acid [endoplasmic reticulum] + ATP [endoplasmic reticulum] + CoA [endoplasmic reticulum] | several | - | Slc27a2 | -
(arm) | (5Z,8Z,11Z)-eicosatrienoyl-CoA + AMP + PPi => pmet_MA-R02971 | endoplasmic reticulum | - | Acsbg1 or Acsbg2 or Acsl1 or Acsl3 or Acsl4 or Acsl5 or Acsl6 or Meikin or Slc27a2 | -
(No1) | 4.6296e-05 prot_Q99PU5 [cytosol] + pmet_MA-R02971 [endoplasmic reticulum] => ATP [endoplasmic reticulum] + CoA [endoplasmic reticulum] + mead acid [endoplasmic reticulum] | several | - | Acsbg1 | -
(reversible) (arm) | ATP + CoA + mead acid => pmet_MA-R02971_REV | endoplasmic reticulum | - | Acsbg1 or Acsbg2 or Acsl1 or Acsl3 or Acsl4 or Acsl5 or Acsl6 or Meikin or Slc27a2 | -
(reversible) (No1) | 4.6296e-05 prot_Q99PU5 [cytosol] + pmet_MA-R02971_REV [endoplasmic reticulum] => (5Z,8Z,11Z)-eicosatrienoyl-CoA [endoplasmic reticulum] + AMP [endoplasmic reticulum] + PPi [endoplasmic reticulum] | several | - | Acsbg1 | -
(reversible) (No2) | 4.6296e-05 prot_Q2XU92 [cytosol] + pmet_MA-R02971_REV [endoplasmic reticulum] => (5Z,8Z,11Z)-eicosatrienoyl-CoA [endoplasmic reticulum] + AMP [endoplasmic reticulum] + PPi [endoplasmic reticulum] | several | - | Acsbg2 | -
(reversible) (No3) | 4.6296e-05 prot_P41216 [cytosol] + pmet_MA-R02971_REV [endoplasmic reticulum] => (5Z,8Z,11Z)-eicosatrienoyl-CoA [endoplasmic reticulum] + AMP [endoplasmic reticulum] + PPi [endoplasmic reticulum] | several | - | Acsl1 | -
(reversible) (No4) | 4.6296e-05 prot_Q9CZW4 [cytosol] + pmet_MA-R02971_REV [endoplasmic reticulum] => (5Z,8Z,11Z)-eicosatrienoyl-CoA [endoplasmic reticulum] + AMP [endoplasmic reticulum] + PPi [endoplasmic reticulum] | several | - | Acsl3 | -
(reversible) (No5) | 4.6296e-05 prot_Q9QUJ7 [cytosol] + pmet_MA-R02971_REV [endoplasmic reticulum] => (5Z,8Z,11Z)-eicosatrienoyl-CoA [endoplasmic reticulum] + AMP [endoplasmic reticulum] + PPi [endoplasmic reticulum] | several | - | Acsl4 | -
(reversible) (No6) | 4.6296e-05 prot_Q8JZR0 [cytosol] + pmet_MA-R02971_REV [endoplasmic reticulum] => (5Z,8Z,11Z)-eicosatrienoyl-CoA [endoplasmic reticulum] + AMP [endoplasmic reticulum] + PPi [endoplasmic reticulum] | several | - | Acsl5 | -
(reversible) (No7) | 4.6296e-05 prot_Q91WC3 [cytosol] + pmet_MA-R02971_REV [endoplasmic reticulum] => (5Z,8Z,11Z)-eicosatrienoyl-CoA [endoplasmic reticulum] + AMP [endoplasmic reticulum] + PPi [endoplasmic reticulum] | several | - | Acsl6 | -
(reversible) (No8) | 4.6296e-05 prot_Q5F2C3 [cytosol] + pmet_MA-R02971_REV [endoplasmic reticulum] => (5Z,8Z,11Z)-eicosatrienoyl-CoA [endoplasmic reticulum] + AMP [endoplasmic reticulum] + PPi [endoplasmic reticulum] | several | - | Meikin | -
(reversible) (No9) | 4.6296e-05 prot_O35488 [cytosol] + pmet_MA-R02971_REV [endoplasmic reticulum] => (5Z,8Z,11Z)-eicosatrienoyl-CoA [endoplasmic reticulum] + AMP [endoplasmic reticulum] + PPi [endoplasmic reticulum] | several | - | Slc27a2 | -
(No2) | 4.6296e-05 prot_Q2XU92 [cytosol] + pmet_MA-R02971 [endoplasmic reticulum] => ATP [endoplasmic reticulum] + CoA [endoplasmic reticulum] + mead acid [endoplasmic reticulum] | several | - | Acsbg2 | -
(No3) | 4.6296e-05 prot_P41216 [cytosol] + pmet_MA-R02971 [endoplasmic reticulum] => ATP [endoplasmic reticulum] + CoA [endoplasmic reticulum] + mead acid [endoplasmic reticulum] | several | - | Acsl1 | -
(No4) | 4.6296e-05 prot_Q9CZW4 [cytosol] + pmet_MA-R02971 [endoplasmic reticulum] => ATP [endoplasmic reticulum] + CoA [endoplasmic reticulum] + mead acid [endoplasmic reticulum] | several | - | Acsl3 | -
(No5) | 4.6296e-05 prot_Q9QUJ7 [cytosol] + pmet_MA-R02971 [endoplasmic reticulum] => ATP [endoplasmic reticulum] + CoA [endoplasmic reticulum] + mead acid [endoplasmic reticulum] | several | - | Acsl4 | -
(No6) | 4.6296e-05 prot_Q8JZR0 [cytosol] + pmet_MA-R02971 [endoplasmic reticulum] => ATP [endoplasmic reticulum] + CoA [endoplasmic reticulum] + mead acid [endoplasmic reticulum] | several | - | Acsl5 | -
(No7) | 4.6296e-05 prot_Q91WC3 [cytosol] + pmet_MA-R02971 [endoplasmic reticulum] => ATP [endoplasmic reticulum] + CoA [endoplasmic reticulum] + mead acid [endoplasmic reticulum] | several | - | Acsl6 | -
(No8) | 4.6296e-05 prot_Q5F2C3 [cytosol] + pmet_MA-R02971 [endoplasmic reticulum] => ATP [endoplasmic reticulum] + CoA [endoplasmic reticulum] + mead acid [endoplasmic reticulum] | several | - | Meikin | -
(No9) | 4.6296e-05 prot_O35488 [cytosol] + pmet_MA-R02971 [endoplasmic reticulum] => ATP [endoplasmic reticulum] + CoA [endoplasmic reticulum] + mead acid [endoplasmic reticulum] | several | - | Slc27a2 | -
(arm) | AMP + heneicosanoyl-CoA + PPi => pmet_MA-R02972 | endoplasmic reticulum | - | Acsbg1 or Acsbg2 or Acsl1 or Acsl3 or Acsl4 or Acsl5 or Acsl6 or Meikin or Slc27a2 | -
(No1) | 4.6296e-05 prot_Q99PU5 [cytosol] + pmet_MA-R02972 [endoplasmic reticulum] => ATP [endoplasmic reticulum] + CoA [endoplasmic reticulum] + henicosanoic acid [endoplasmic reticulum] | several | - | Acsbg1 | -
(reversible) (arm) | ATP + CoA + henicosanoic acid => pmet_MA-R02972_REV | endoplasmic reticulum | - | Acsbg1 or Acsbg2 or Acsl1 or Acsl3 or Acsl4 or Acsl5 or Acsl6 or Meikin or Slc27a2 | -
(reversible) (No1) | 4.6296e-05 prot_Q99PU5 [cytosol] + pmet_MA-R02972_REV [endoplasmic reticulum] => AMP [endoplasmic reticulum] + heneicosanoyl-CoA [endoplasmic reticulum] + PPi [endoplasmic reticulum] | several | - | Acsbg1 | -
(reversible) (No2) | 4.6296e-05 prot_Q2XU92 [cytosol] + pmet_MA-R02972_REV [endoplasmic reticulum] => AMP [endoplasmic reticulum] + heneicosanoyl-CoA [endoplasmic reticulum] + PPi [endoplasmic reticulum] | several | - | Acsbg2 | -
(reversible) (No3) | 4.6296e-05 prot_P41216 [cytosol] + pmet_MA-R02972_REV [endoplasmic reticulum] => AMP [endoplasmic reticulum] + heneicosanoyl-CoA [endoplasmic reticulum] + PPi [endoplasmic reticulum] | several | - | Acsl1 | -
(reversible) (No4) | 4.6296e-05 prot_Q9CZW4 [cytosol] + pmet_MA-R02972_REV [endoplasmic reticulum] => AMP [endoplasmic reticulum] + heneicosanoyl-CoA [endoplasmic reticulum] + PPi [endoplasmic reticulum] | several | - | Acsl3 | -
(reversible) (No5) | 4.6296e-05 prot_Q9QUJ7 [cytosol] + pmet_MA-R02972_REV [endoplasmic reticulum] => AMP [endoplasmic reticulum] + heneicosanoyl-CoA [endoplasmic reticulum] + PPi [endoplasmic reticulum] | several | - | Acsl4 | -
(reversible) (No6) | 4.6296e-05 prot_Q8JZR0 [cytosol] + pmet_MA-R02972_REV [endoplasmic reticulum] => AMP [endoplasmic reticulum] + heneicosanoyl-CoA [endoplasmic reticulum] + PPi [endoplasmic reticulum] | several | - | Acsl5 | -
(reversible) (No7) | 4.6296e-05 prot_Q91WC3 [cytosol] + pmet_MA-R02972_REV [endoplasmic reticulum] => AMP [endoplasmic reticulum] + heneicosanoyl-CoA [endoplasmic reticulum] + PPi [endoplasmic reticulum] | several | - | Acsl6 | -
(reversible) (No8) | 4.6296e-05 prot_Q5F2C3 [cytosol] + pmet_MA-R02972_REV [endoplasmic reticulum] => AMP [endoplasmic reticulum] + heneicosanoyl-CoA [endoplasmic reticulum] + PPi [endoplasmic reticulum] | several | - | Meikin | -
(reversible) (No9) | 4.6296e-05 prot_O35488 [cytosol] + pmet_MA-R02972_REV [endoplasmic reticulum] => AMP [endoplasmic reticulum] + heneicosanoyl-CoA [endoplasmic reticulum] + PPi [endoplasmic reticulum] | several | - | Slc27a2 | -
(No2) | 4.6296e-05 prot_Q2XU92 [cytosol] + pmet_MA-R02972 [endoplasmic reticulum] => ATP [endoplasmic reticulum] + CoA [endoplasmic reticulum] + henicosanoic acid [endoplasmic reticulum] | several | - | Acsbg2 | -
(No3) | 4.6296e-05 prot_P41216 [cytosol] + pmet_MA-R02972 [endoplasmic reticulum] => ATP [endoplasmic reticulum] + CoA [endoplasmic reticulum] + henicosanoic acid [endoplasmic reticulum] | several | - | Acsl1 | -
(No4) | 4.6296e-05 prot_Q9CZW4 [cytosol] + pmet_MA-R02972 [endoplasmic reticulum] => ATP [endoplasmic reticulum] + CoA [endoplasmic reticulum] + henicosanoic acid [endoplasmic reticulum] | several | - | Acsl3 | -
(No5) | 4.6296e-05 prot_Q9QUJ7 [cytosol] + pmet_MA-R02972 [endoplasmic reticulum] => ATP [endoplasmic reticulum] + CoA [endoplasmic reticulum] + henicosanoic acid [endoplasmic reticulum] | several | - | Acsl4 | -
(No6) | 4.6296e-05 prot_Q8JZR0 [cytosol] + pmet_MA-R02972 [endoplasmic reticulum] => ATP [endoplasmic reticulum] + CoA [endoplasmic reticulum] + henicosanoic acid [endoplasmic reticulum] | several | - | Acsl5 | -
(No7) | 4.6296e-05 prot_Q91WC3 [cytosol] + pmet_MA-R02972 [endoplasmic reticulum] => ATP [endoplasmic reticulum] + CoA [endoplasmic reticulum] + henicosanoic acid [endoplasmic reticulum] | several | - | Acsl6 | -
(No8) | 4.6296e-05 prot_Q5F2C3 [cytosol] + pmet_MA-R02972 [endoplasmic reticulum] => ATP [endoplasmic reticulum] + CoA [endoplasmic reticulum] + henicosanoic acid [endoplasmic reticulum] | several | - | Meikin | -
(No9) | 4.6296e-05 prot_O35488 [cytosol] + pmet_MA-R02972 [endoplasmic reticulum] => ATP [endoplasmic reticulum] + CoA [endoplasmic reticulum] + henicosanoic acid [endoplasmic reticulum] | several | - | Slc27a2 | -
(arm) | AMP + docosanoyl-CoA + PPi => pmet_MA-R02973 | endoplasmic reticulum | - | Acsbg1 or Acsbg2 or Acsl1 or Acsl3 or Acsl4 or Acsl5 or Acsl6 or Meikin or Slc27a2 | -
(No1) | 4.6296e-05 prot_Q99PU5 [cytosol] + pmet_MA-R02973 [endoplasmic reticulum] => ATP [endoplasmic reticulum] + behenic acid [endoplasmic reticulum] + CoA [endoplasmic reticulum] | several | - | Acsbg1 | -
(reversible) (arm) | ATP + behenic acid + CoA => pmet_MA-R02973_REV | endoplasmic reticulum | - | Acsbg1 or Acsbg2 or Acsl1 or Acsl3 or Acsl4 or Acsl5 or Acsl6 or Meikin or Slc27a2 | -
(reversible) (No1) | 4.6296e-05 prot_Q99PU5 [cytosol] + pmet_MA-R02973_REV [endoplasmic reticulum] => AMP [endoplasmic reticulum] + docosanoyl-CoA [endoplasmic reticulum] + PPi [endoplasmic reticulum] | several | - | Acsbg1 | -
(reversible) (No2) | 4.6296e-05 prot_Q2XU92 [cytosol] + pmet_MA-R02973_REV [endoplasmic reticulum] => AMP [endoplasmic reticulum] + docosanoyl-CoA [endoplasmic reticulum] + PPi [endoplasmic reticulum] | several | - | Acsbg2 | -
(reversible) (No3) | 4.6296e-05 prot_P41216 [cytosol] + pmet_MA-R02973_REV [endoplasmic reticulum] => AMP [endoplasmic reticulum] + docosanoyl-CoA [endoplasmic reticulum] + PPi [endoplasmic reticulum] | several | - | Acsl1 | -
(reversible) (No4) | 4.6296e-05 prot_Q9CZW4 [cytosol] + pmet_MA-R02973_REV [endoplasmic reticulum] => AMP [endoplasmic reticulum] + docosanoyl-CoA [endoplasmic reticulum] + PPi [endoplasmic reticulum] | several | - | Acsl3 | -
(reversible) (No5) | 4.6296e-05 prot_Q9QUJ7 [cytosol] + pmet_MA-R02973_REV [endoplasmic reticulum] => AMP [endoplasmic reticulum] + docosanoyl-CoA [endoplasmic reticulum] + PPi [endoplasmic reticulum] | several | - | Acsl4 | -
(reversible) (No6) | 4.6296e-05 prot_Q8JZR0 [cytosol] + pmet_MA-R02973_REV [endoplasmic reticulum] => AMP [endoplasmic reticulum] + docosanoyl-CoA [endoplasmic reticulum] + PPi [endoplasmic reticulum] | several | - | Acsl5 | -
(reversible) (No7) | 4.6296e-05 prot_Q91WC3 [cytosol] + pmet_MA-R02973_REV [endoplasmic reticulum] => AMP [endoplasmic reticulum] + docosanoyl-CoA [endoplasmic reticulum] + PPi [endoplasmic reticulum] | several | - | Acsl6 | -
(reversible) (No8) | 4.6296e-05 prot_Q5F2C3 [cytosol] + pmet_MA-R02973_REV [endoplasmic reticulum] => AMP [endoplasmic reticulum] + docosanoyl-CoA [endoplasmic reticulum] + PPi [endoplasmic reticulum] | several | - | Meikin | -
(reversible) (No9) | 4.6296e-05 prot_O35488 [cytosol] + pmet_MA-R02973_REV [endoplasmic reticulum] => AMP [endoplasmic reticulum] + docosanoyl-CoA [endoplasmic reticulum] + PPi [endoplasmic reticulum] | several | - | Slc27a2 | -
(No2) | 4.6296e-05 prot_Q2XU92 [cytosol] + pmet_MA-R02973 [endoplasmic reticulum] => ATP [endoplasmic reticulum] + behenic acid [endoplasmic reticulum] + CoA [endoplasmic reticulum] | several | - | Acsbg2 | -
(No3) | 4.6296e-05 prot_P41216 [cytosol] + pmet_MA-R02973 [endoplasmic reticulum] => ATP [endoplasmic reticulum] + behenic acid [endoplasmic reticulum] + CoA [endoplasmic reticulum] | several | - | Acsl1 | -
(No4) | 4.6296e-05 prot_Q9CZW4 [cytosol] + pmet_MA-R02973 [endoplasmic reticulum] => ATP [endoplasmic reticulum] + behenic acid [endoplasmic reticulum] + CoA [endoplasmic reticulum] | several | - | Acsl3 | -
(No5) | 4.6296e-05 prot_Q9QUJ7 [cytosol] + pmet_MA-R02973 [endoplasmic reticulum] => ATP [endoplasmic reticulum] + behenic acid [endoplasmic reticulum] + CoA [endoplasmic reticulum] | several | - | Acsl4 | -
(No6) | 4.6296e-05 prot_Q8JZR0 [cytosol] + pmet_MA-R02973 [endoplasmic reticulum] => ATP [endoplasmic reticulum] + behenic acid [endoplasmic reticulum] + CoA [endoplasmic reticulum] | several | - | Acsl5 | -
(No7) | 4.6296e-05 prot_Q91WC3 [cytosol] + pmet_MA-R02973 [endoplasmic reticulum] => ATP [endoplasmic reticulum] + behenic acid [endoplasmic reticulum] + CoA [endoplasmic reticulum] | several | - | Acsl6 | -
(No8) | 4.6296e-05 prot_Q5F2C3 [cytosol] + pmet_MA-R02973 [endoplasmic reticulum] => ATP [endoplasmic reticulum] + behenic acid [endoplasmic reticulum] + CoA [endoplasmic reticulum] | several | - | Meikin | -
(No9) | 4.6296e-05 prot_O35488 [cytosol] + pmet_MA-R02973 [endoplasmic reticulum] => ATP [endoplasmic reticulum] + behenic acid [endoplasmic reticulum] + CoA [endoplasmic reticulum] | several | - | Slc27a2 | -
(arm) | (13Z)-docosenoyl-CoA + AMP + PPi => pmet_MA-R02974 | endoplasmic reticulum | - | Acsbg1 or Acsbg2 or Acsl1 or Acsl3 or Acsl4 or Acsl5 or Acsl6 or Meikin or Slc27a2 | -
(No1) | 4.6296e-05 prot_Q99PU5 [cytosol] + pmet_MA-R02974 [endoplasmic reticulum] => ATP [endoplasmic reticulum] + cis-erucic acid [endoplasmic reticulum] + CoA [endoplasmic reticulum] | several | - | Acsbg1 | -
(reversible) (arm) | ATP + cis-erucic acid + CoA => pmet_MA-R02974_REV | endoplasmic reticulum | - | Acsbg1 or Acsbg2 or Acsl1 or Acsl3 or Acsl4 or Acsl5 or Acsl6 or Meikin or Slc27a2 | -
(reversible) (No1) | 4.6296e-05 prot_Q99PU5 [cytosol] + pmet_MA-R02974_REV [endoplasmic reticulum] => (13Z)-docosenoyl-CoA [endoplasmic reticulum] + AMP [endoplasmic reticulum] + PPi [endoplasmic reticulum] | several | - | Acsbg1 | -
(reversible) (No2) | 4.6296e-05 prot_Q2XU92 [cytosol] + pmet_MA-R02974_REV [endoplasmic reticulum] => (13Z)-docosenoyl-CoA [endoplasmic reticulum] + AMP [endoplasmic reticulum] + PPi [endoplasmic reticulum] | several | - | Acsbg2 | -
(reversible) (No3) | 4.6296e-05 prot_P41216 [cytosol] + pmet_MA-R02974_REV [endoplasmic reticulum] => (13Z)-docosenoyl-CoA [endoplasmic reticulum] + AMP [endoplasmic reticulum] + PPi [endoplasmic reticulum] | several | - | Acsl1 | -
(reversible) (No4) | 4.6296e-05 prot_Q9CZW4 [cytosol] + pmet_MA-R02974_REV [endoplasmic reticulum] => (13Z)-docosenoyl-CoA [endoplasmic reticulum] + AMP [endoplasmic reticulum] + PPi [endoplasmic reticulum] | several | - | Acsl3 | -
(reversible) (No5) | 4.6296e-05 prot_Q9QUJ7 [cytosol] + pmet_MA-R02974_REV [endoplasmic reticulum] => (13Z)-docosenoyl-CoA [endoplasmic reticulum] + AMP [endoplasmic reticulum] + PPi [endoplasmic reticulum] | several | - | Acsl4 | -
(reversible) (No6) | 4.6296e-05 prot_Q8JZR0 [cytosol] + pmet_MA-R02974_REV [endoplasmic reticulum] => (13Z)-docosenoyl-CoA [endoplasmic reticulum] + AMP [endoplasmic reticulum] + PPi [endoplasmic reticulum] | several | - | Acsl5 | -
(reversible) (No7) | 4.6296e-05 prot_Q91WC3 [cytosol] + pmet_MA-R02974_REV [endoplasmic reticulum] => (13Z)-docosenoyl-CoA [endoplasmic reticulum] + AMP [endoplasmic reticulum] + PPi [endoplasmic reticulum] | several | - | Acsl6 | -
(reversible) (No8) | 4.6296e-05 prot_Q5F2C3 [cytosol] + pmet_MA-R02974_REV [endoplasmic reticulum] => (13Z)-docosenoyl-CoA [endoplasmic reticulum] + AMP [endoplasmic reticulum] + PPi [endoplasmic reticulum] | several | - | Meikin | -
(reversible) (No9) | 4.6296e-05 prot_O35488 [cytosol] + pmet_MA-R02974_REV [endoplasmic reticulum] => (13Z)-docosenoyl-CoA [endoplasmic reticulum] + AMP [endoplasmic reticulum] + PPi [endoplasmic reticulum] | several | - | Slc27a2 | -
(No2) | 4.6296e-05 prot_Q2XU92 [cytosol] + pmet_MA-R02974 [endoplasmic reticulum] => ATP [endoplasmic reticulum] + cis-erucic acid [endoplasmic reticulum] + CoA [endoplasmic reticulum] | several | - | Acsbg2 | -
(No3) | 4.6296e-05 prot_P41216 [cytosol] + pmet_MA-R02974 [endoplasmic reticulum] => ATP [endoplasmic reticulum] + cis-erucic acid [endoplasmic reticulum] + CoA [endoplasmic reticulum] | several | - | Acsl1 | -
(No4) | 4.6296e-05 prot_Q9CZW4 [cytosol] + pmet_MA-R02974 [endoplasmic reticulum] => ATP [endoplasmic reticulum] + cis-erucic acid [endoplasmic reticulum] + CoA [endoplasmic reticulum] | several | - | Acsl3 | -
(No5) | 4.6296e-05 prot_Q9QUJ7 [cytosol] + pmet_MA-R02974 [endoplasmic reticulum] => ATP [endoplasmic reticulum] + cis-erucic acid [endoplasmic reticulum] + CoA [endoplasmic reticulum] | several | - | Acsl4 | -
(No6) | 4.6296e-05 prot_Q8JZR0 [cytosol] + pmet_MA-R02974 [endoplasmic reticulum] => ATP [endoplasmic reticulum] + cis-erucic acid [endoplasmic reticulum] + CoA [endoplasmic reticulum] | several | - | Acsl5 | -
(No7) | 4.6296e-05 prot_Q91WC3 [cytosol] + pmet_MA-R02974 [endoplasmic reticulum] => ATP [endoplasmic reticulum] + cis-erucic acid [endoplasmic reticulum] + CoA [endoplasmic reticulum] | several | - | Acsl6 | -
(No8) | 4.6296e-05 prot_Q5F2C3 [cytosol] + pmet_MA-R02974 [endoplasmic reticulum] => ATP [endoplasmic reticulum] + cis-erucic acid [endoplasmic reticulum] + CoA [endoplasmic reticulum] | several | - | Meikin | -
(No9) | 4.6296e-05 prot_O35488 [cytosol] + pmet_MA-R02974 [endoplasmic reticulum] => ATP [endoplasmic reticulum] + cis-erucic acid [endoplasmic reticulum] + CoA [endoplasmic reticulum] | several | - | Slc27a2 | -
(arm) | (11Z)-docosenoyl-CoA + AMP + PPi => pmet_MA-R02975 | endoplasmic reticulum | - | Acsbg1 or Acsbg2 or Acsl1 or Acsl3 or Acsl4 or Acsl5 or Acsl6 or Meikin or Slc27a2 | -
(No1) | 4.6296e-05 prot_Q99PU5 [cytosol] + pmet_MA-R02975 [endoplasmic reticulum] => ATP [endoplasmic reticulum] + cis-cetoleic acid [endoplasmic reticulum] + CoA [endoplasmic reticulum] | several | - | Acsbg1 | -
(reversible) (arm) | ATP + cis-cetoleic acid + CoA => pmet_MA-R02975_REV | endoplasmic reticulum | - | Acsbg1 or Acsbg2 or Acsl1 or Acsl3 or Acsl4 or Acsl5 or Acsl6 or Meikin or Slc27a2 | -
(reversible) (No1) | 4.6296e-05 prot_Q99PU5 [cytosol] + pmet_MA-R02975_REV [endoplasmic reticulum] => (11Z)-docosenoyl-CoA [endoplasmic reticulum] + AMP [endoplasmic reticulum] + PPi [endoplasmic reticulum] | several | - | Acsbg1 | -
(reversible) (No2) | 4.6296e-05 prot_Q2XU92 [cytosol] + pmet_MA-R02975_REV [endoplasmic reticulum] => (11Z)-docosenoyl-CoA [endoplasmic reticulum] + AMP [endoplasmic reticulum] + PPi [endoplasmic reticulum] | several | - | Acsbg2 | -
(reversible) (No3) | 4.6296e-05 prot_P41216 [cytosol] + pmet_MA-R02975_REV [endoplasmic reticulum] => (11Z)-docosenoyl-CoA [endoplasmic reticulum] + AMP [endoplasmic reticulum] + PPi [endoplasmic reticulum] | several | - | Acsl1 | -
(reversible) (No4) | 4.6296e-05 prot_Q9CZW4 [cytosol] + pmet_MA-R02975_REV [endoplasmic reticulum] => (11Z)-docosenoyl-CoA [endoplasmic reticulum] + AMP [endoplasmic reticulum] + PPi [endoplasmic reticulum] | several | - | Acsl3 | -
(reversible) (No5) | 4.6296e-05 prot_Q9QUJ7 [cytosol] + pmet_MA-R02975_REV [endoplasmic reticulum] => (11Z)-docosenoyl-CoA [endoplasmic reticulum] + AMP [endoplasmic reticulum] + PPi [endoplasmic reticulum] | several | - | Acsl4 | -
(reversible) (No6) | 4.6296e-05 prot_Q8JZR0 [cytosol] + pmet_MA-R02975_REV [endoplasmic reticulum] => (11Z)-docosenoyl-CoA [endoplasmic reticulum] + AMP [endoplasmic reticulum] + PPi [endoplasmic reticulum] | several | - | Acsl5 | -
(reversible) (No7) | 4.6296e-05 prot_Q91WC3 [cytosol] + pmet_MA-R02975_REV [endoplasmic reticulum] => (11Z)-docosenoyl-CoA [endoplasmic reticulum] + AMP [endoplasmic reticulum] + PPi [endoplasmic reticulum] | several | - | Acsl6 | -
(reversible) (No8) | 4.6296e-05 prot_Q5F2C3 [cytosol] + pmet_MA-R02975_REV [endoplasmic reticulum] => (11Z)-docosenoyl-CoA [endoplasmic reticulum] + AMP [endoplasmic reticulum] + PPi [endoplasmic reticulum] | several | - | Meikin | -
(reversible) (No9) | 4.6296e-05 prot_O35488 [cytosol] + pmet_MA-R02975_REV [endoplasmic reticulum] => (11Z)-docosenoyl-CoA [endoplasmic reticulum] + AMP [endoplasmic reticulum] + PPi [endoplasmic reticulum] | several | - | Slc27a2 | -
(No2) | 4.6296e-05 prot_Q2XU92 [cytosol] + pmet_MA-R02975 [endoplasmic reticulum] => ATP [endoplasmic reticulum] + cis-cetoleic acid [endoplasmic reticulum] + CoA [endoplasmic reticulum] | several | - | Acsbg2 | -
(No3) | 4.6296e-05 prot_P41216 [cytosol] + pmet_MA-R02975 [endoplasmic reticulum] => ATP [endoplasmic reticulum] + cis-cetoleic acid [endoplasmic reticulum] + CoA [endoplasmic reticulum] | several | - | Acsl1 | -
(No4) | 4.6296e-05 prot_Q9CZW4 [cytosol] + pmet_MA-R02975 [endoplasmic reticulum] => ATP [endoplasmic reticulum] + cis-cetoleic acid [endoplasmic reticulum] + CoA [endoplasmic reticulum] | several | - | Acsl3 | -
(No5) | 4.6296e-05 prot_Q9QUJ7 [cytosol] + pmet_MA-R02975 [endoplasmic reticulum] => ATP [endoplasmic reticulum] + cis-cetoleic acid [endoplasmic reticulum] + CoA [endoplasmic reticulum] | several | - | Acsl4 | -
(No6) | 4.6296e-05 prot_Q8JZR0 [cytosol] + pmet_MA-R02975 [endoplasmic reticulum] => ATP [endoplasmic reticulum] + cis-cetoleic acid [endoplasmic reticulum] + CoA [endoplasmic reticulum] | several | - | Acsl5 | -
(No7) | 4.6296e-05 prot_Q91WC3 [cytosol] + pmet_MA-R02975 [endoplasmic reticulum] => ATP [endoplasmic reticulum] + cis-cetoleic acid [endoplasmic reticulum] + CoA [endoplasmic reticulum] | several | - | Acsl6 | -
(No8) | 4.6296e-05 prot_Q5F2C3 [cytosol] + pmet_MA-R02975 [endoplasmic reticulum] => ATP [endoplasmic reticulum] + cis-cetoleic acid [endoplasmic reticulum] + CoA [endoplasmic reticulum] | several | - | Meikin | -
(No9) | 4.6296e-05 prot_O35488 [cytosol] + pmet_MA-R02975 [endoplasmic reticulum] => ATP [endoplasmic reticulum] + cis-cetoleic acid [endoplasmic reticulum] + CoA [endoplasmic reticulum] | several | - | Slc27a2 | -
(arm) | AMP + PPi + tricosanoyl-CoA => pmet_MA-R02976 | endoplasmic reticulum | - | Acsbg1 or Acsbg2 or Acsl1 or Acsl3 or Acsl4 or Acsl5 or Acsl6 or Meikin or Slc27a2 | -
(No1) | 4.6296e-05 prot_Q99PU5 [cytosol] + pmet_MA-R02976 [endoplasmic reticulum] => ATP [endoplasmic reticulum] + CoA [endoplasmic reticulum] + tricosanoic acid [endoplasmic reticulum] | several | - | Acsbg1 | -
(reversible) (arm) | ATP + CoA + tricosanoic acid => pmet_MA-R02976_REV | endoplasmic reticulum | - | Acsbg1 or Acsbg2 or Acsl1 or Acsl3 or Acsl4 or Acsl5 or Acsl6 or Meikin or Slc27a2 | -
(reversible) (No1) | 4.6296e-05 prot_Q99PU5 [cytosol] + pmet_MA-R02976_REV [endoplasmic reticulum] => AMP [endoplasmic reticulum] + PPi [endoplasmic reticulum] + tricosanoyl-CoA [endoplasmic reticulum] | several | - | Acsbg1 | -
(reversible) (No2) | 4.6296e-05 prot_Q2XU92 [cytosol] + pmet_MA-R02976_REV [endoplasmic reticulum] => AMP [endoplasmic reticulum] + PPi [endoplasmic reticulum] + tricosanoyl-CoA [endoplasmic reticulum] | several | - | Acsbg2 | -
(reversible) (No3) | 4.6296e-05 prot_P41216 [cytosol] + pmet_MA-R02976_REV [endoplasmic reticulum] => AMP [endoplasmic reticulum] + PPi [endoplasmic reticulum] + tricosanoyl-CoA [endoplasmic reticulum] | several | - | Acsl1 | -
(reversible) (No4) | 4.6296e-05 prot_Q9CZW4 [cytosol] + pmet_MA-R02976_REV [endoplasmic reticulum] => AMP [endoplasmic reticulum] + PPi [endoplasmic reticulum] + tricosanoyl-CoA [endoplasmic reticulum] | several | - | Acsl3 | -
(reversible) (No5) | 4.6296e-05 prot_Q9QUJ7 [cytosol] + pmet_MA-R02976_REV [endoplasmic reticulum] => AMP [endoplasmic reticulum] + PPi [endoplasmic reticulum] + tricosanoyl-CoA [endoplasmic reticulum] | several | - | Acsl4 | -
(reversible) (No6) | 4.6296e-05 prot_Q8JZR0 [cytosol] + pmet_MA-R02976_REV [endoplasmic reticulum] => AMP [endoplasmic reticulum] + PPi [endoplasmic reticulum] + tricosanoyl-CoA [endoplasmic reticulum] | several | - | Acsl5 | -
(reversible) (No7) | 4.6296e-05 prot_Q91WC3 [cytosol] + pmet_MA-R02976_REV [endoplasmic reticulum] => AMP [endoplasmic reticulum] + PPi [endoplasmic reticulum] + tricosanoyl-CoA [endoplasmic reticulum] | several | - | Acsl6 | -
(reversible) (No8) | 4.6296e-05 prot_Q5F2C3 [cytosol] + pmet_MA-R02976_REV [endoplasmic reticulum] => AMP [endoplasmic reticulum] + PPi [endoplasmic reticulum] + tricosanoyl-CoA [endoplasmic reticulum] | several | - | Meikin | -
(reversible) (No9) | 4.6296e-05 prot_O35488 [cytosol] + pmet_MA-R02976_REV [endoplasmic reticulum] => AMP [endoplasmic reticulum] + PPi [endoplasmic reticulum] + tricosanoyl-CoA [endoplasmic reticulum] | several | - | Slc27a2 | -
(No2) | 4.6296e-05 prot_Q2XU92 [cytosol] + pmet_MA-R02976 [endoplasmic reticulum] => ATP [endoplasmic reticulum] + CoA [endoplasmic reticulum] + tricosanoic acid [endoplasmic reticulum] | several | - | Acsbg2 | -
(No3) | 4.6296e-05 prot_P41216 [cytosol] + pmet_MA-R02976 [endoplasmic reticulum] => ATP [endoplasmic reticulum] + CoA [endoplasmic reticulum] + tricosanoic acid [endoplasmic reticulum] | several | - | Acsl1 | -
(No4) | 4.6296e-05 prot_Q9CZW4 [cytosol] + pmet_MA-R02976 [endoplasmic reticulum] => ATP [endoplasmic reticulum] + CoA [endoplasmic reticulum] + tricosanoic acid [endoplasmic reticulum] | several | - | Acsl3 | -
(No5) | 4.6296e-05 prot_Q9QUJ7 [cytosol] + pmet_MA-R02976 [endoplasmic reticulum] => ATP [endoplasmic reticulum] + CoA [endoplasmic reticulum] + tricosanoic acid [endoplasmic reticulum] | several | - | Acsl4 | -
(No6) | 4.6296e-05 prot_Q8JZR0 [cytosol] + pmet_MA-R02976 [endoplasmic reticulum] => ATP [endoplasmic reticulum] + CoA [endoplasmic reticulum] + tricosanoic acid [endoplasmic reticulum] | several | - | Acsl5 | -
(No7) | 4.6296e-05 prot_Q91WC3 [cytosol] + pmet_MA-R02976 [endoplasmic reticulum] => ATP [endoplasmic reticulum] + CoA [endoplasmic reticulum] + tricosanoic acid [endoplasmic reticulum] | several | - | Acsl6 | -
(No8) | 4.6296e-05 prot_Q5F2C3 [cytosol] + pmet_MA-R02976 [endoplasmic reticulum] => ATP [endoplasmic reticulum] + CoA [endoplasmic reticulum] + tricosanoic acid [endoplasmic reticulum] | several | - | Meikin | -
(No9) | 4.6296e-05 prot_O35488 [cytosol] + pmet_MA-R02976 [endoplasmic reticulum] => ATP [endoplasmic reticulum] + CoA [endoplasmic reticulum] + tricosanoic acid [endoplasmic reticulum] | several | - | Slc27a2 | -
(arm) | AMP + PPi + tetracosanoyl-CoA => pmet_MA-R02977 | endoplasmic reticulum | - | Acsbg1 or Acsbg2 or Acsl1 or Acsl3 or Acsl4 or Acsl5 or Acsl6 or Meikin or Slc27a2 | -
(No1) | 4.6296e-05 prot_Q99PU5 [cytosol] + pmet_MA-R02977 [endoplasmic reticulum] => ATP [endoplasmic reticulum] + CoA [endoplasmic reticulum] + lignocerate [endoplasmic reticulum] | several | - | Acsbg1 | -
(reversible) (arm) | ATP + CoA + lignocerate => pmet_MA-R02977_REV | endoplasmic reticulum | - | Acsbg1 or Acsbg2 or Acsl1 or Acsl3 or Acsl4 or Acsl5 or Acsl6 or Meikin or Slc27a2 | -
(reversible) (No1) | 4.6296e-05 prot_Q99PU5 [cytosol] + pmet_MA-R02977_REV [endoplasmic reticulum] => AMP [endoplasmic reticulum] + PPi [endoplasmic reticulum] + tetracosanoyl-CoA [endoplasmic reticulum] | several | - | Acsbg1 | -
(reversible) (No2) | 4.6296e-05 prot_Q2XU92 [cytosol] + pmet_MA-R02977_REV [endoplasmic reticulum] => AMP [endoplasmic reticulum] + PPi [endoplasmic reticulum] + tetracosanoyl-CoA [endoplasmic reticulum] | several | - | Acsbg2 | -
(reversible) (No3) | 4.6296e-05 prot_P41216 [cytosol] + pmet_MA-R02977_REV [endoplasmic reticulum] => AMP [endoplasmic reticulum] + PPi [endoplasmic reticulum] + tetracosanoyl-CoA [endoplasmic reticulum] | several | - | Acsl1 | -
(reversible) (No4) | 4.6296e-05 prot_Q9CZW4 [cytosol] + pmet_MA-R02977_REV [endoplasmic reticulum] => AMP [endoplasmic reticulum] + PPi [endoplasmic reticulum] + tetracosanoyl-CoA [endoplasmic reticulum] | several | - | Acsl3 | -
(reversible) (No5) | 4.6296e-05 prot_Q9QUJ7 [cytosol] + pmet_MA-R02977_REV [endoplasmic reticulum] => AMP [endoplasmic reticulum] + PPi [endoplasmic reticulum] + tetracosanoyl-CoA [endoplasmic reticulum] | several | - | Acsl4 | -
(reversible) (No6) | 4.6296e-05 prot_Q8JZR0 [cytosol] + pmet_MA-R02977_REV [endoplasmic reticulum] => AMP [endoplasmic reticulum] + PPi [endoplasmic reticulum] + tetracosanoyl-CoA [endoplasmic reticulum] | several | - | Acsl5 | -
(reversible) (No7) | 4.6296e-05 prot_Q91WC3 [cytosol] + pmet_MA-R02977_REV [endoplasmic reticulum] => AMP [endoplasmic reticulum] + PPi [endoplasmic reticulum] + tetracosanoyl-CoA [endoplasmic reticulum] | several | - | Acsl6 | -
(reversible) (No8) | 4.6296e-05 prot_Q5F2C3 [cytosol] + pmet_MA-R02977_REV [endoplasmic reticulum] => AMP [endoplasmic reticulum] + PPi [endoplasmic reticulum] + tetracosanoyl-CoA [endoplasmic reticulum] | several | - | Meikin | -
(reversible) (No9) | 4.6296e-05 prot_O35488 [cytosol] + pmet_MA-R02977_REV [endoplasmic reticulum] => AMP [endoplasmic reticulum] + PPi [endoplasmic reticulum] + tetracosanoyl-CoA [endoplasmic reticulum] | several | - | Slc27a2 | -
(No2) | 4.6296e-05 prot_Q2XU92 [cytosol] + pmet_MA-R02977 [endoplasmic reticulum] => ATP [endoplasmic reticulum] + CoA [endoplasmic reticulum] + lignocerate [endoplasmic reticulum] | several | - | Acsbg2 | -
(No3) | 4.6296e-05 prot_P41216 [cytosol] + pmet_MA-R02977 [endoplasmic reticulum] => ATP [endoplasmic reticulum] + CoA [endoplasmic reticulum] + lignocerate [endoplasmic reticulum] | several | - | Acsl1 | -
(No4) | 4.6296e-05 prot_Q9CZW4 [cytosol] + pmet_MA-R02977 [endoplasmic reticulum] => ATP [endoplasmic reticulum] + CoA [endoplasmic reticulum] + lignocerate [endoplasmic reticulum] | several | - | Acsl3 | -
(No5) | 4.6296e-05 prot_Q9QUJ7 [cytosol] + pmet_MA-R02977 [endoplasmic reticulum] => ATP [endoplasmic reticulum] + CoA [endoplasmic reticulum] + lignocerate [endoplasmic reticulum] | several | - | Acsl4 | -
(No6) | 4.6296e-05 prot_Q8JZR0 [cytosol] + pmet_MA-R02977 [endoplasmic reticulum] => ATP [endoplasmic reticulum] + CoA [endoplasmic reticulum] + lignocerate [endoplasmic reticulum] | several | - | Acsl5 | -
(No7) | 4.6296e-05 prot_Q91WC3 [cytosol] + pmet_MA-R02977 [endoplasmic reticulum] => ATP [endoplasmic reticulum] + CoA [endoplasmic reticulum] + lignocerate [endoplasmic reticulum] | several | - | Acsl6 | -
(No8) | 4.6296e-05 prot_Q5F2C3 [cytosol] + pmet_MA-R02977 [endoplasmic reticulum] => ATP [endoplasmic reticulum] + CoA [endoplasmic reticulum] + lignocerate [endoplasmic reticulum] | several | - | Meikin | -
(No9) | 4.6296e-05 prot_O35488 [cytosol] + pmet_MA-R02977 [endoplasmic reticulum] => ATP [endoplasmic reticulum] + CoA [endoplasmic reticulum] + lignocerate [endoplasmic reticulum] | several | - | Slc27a2 | -
(arm) | (15Z)-tetracosenoyl-CoA + AMP + PPi => pmet_MA-R02978 | endoplasmic reticulum | - | Acsbg1 or Acsbg2 or Acsl1 or Acsl3 or Acsl4 or Acsl5 or Acsl6 or Meikin or Slc27a2 | -
(No1) | 4.6296e-05 prot_Q99PU5 [cytosol] + pmet_MA-R02978 [endoplasmic reticulum] => ATP [endoplasmic reticulum] + CoA [endoplasmic reticulum] + nervonic acid [endoplasmic reticulum] | several | - | Acsbg1 | -
(reversible) (arm) | ATP + CoA + nervonic acid => pmet_MA-R02978_REV | endoplasmic reticulum | - | Acsbg1 or Acsbg2 or Acsl1 or Acsl3 or Acsl4 or Acsl5 or Acsl6 or Meikin or Slc27a2 | -